One subsystem of iJN678_acetate_mutant (SBGlab/PROMICON), a genome-scale metabolic model of an organism or community that the file does not name: 18 reactions and 72 genes.
The model file names no subsystems; reactions are grouped by the subsystem or pathway that their identifiers have in BiGG, VMH, KEGG or MetaCyc, so a group may be only a fragment of its pathway.

- Nicotinamide adenine dinucleotide phosphate - reduced + Nicotinamide adenine dinucleotide → Nicotinamide adenine dinucleotide phosphate + Nicotinamide adenine dinucleotide - reduced in the cytosol. NAD transhydrogenase (EC 1.6.1.1, 1.6.1.2, 1.6.1.3), encoded by SGL_RS06815 and SGL_RS06840.
- H+ + Nicotinamide adenine dinucleotide - reduced + Ubiquinone-8 → Nicotinamide adenine dinucleotide + Ubiquinol-8 in the cytosol. NADH dehydrogenase (ubiquinone-8 ), encoded by SGL_RS08135 or SGL_RS08115 or SGL_RS17540 or SGL_RS02610.
- H+ [cytosol] + Nicotinamide adenine dinucleotide - reduced [cytosol] + Plastoquinone [thylakoid lumen] → Nicotinamide adenine dinucleotide [cytosol] + Plastoquinol [thylakoid lumen]. NADH dehydrogenase 2 (plastoquinone-8) (tilacoide), encoded by SGL_RS17540 or SGL_RS08135 or SGL_RS08115.
- H+ + Nicotinamide adenine dinucleotide phosphate - reduced + Oxidized thioredoxin → Nicotinamide adenine dinucleotide phosphate + Reduced thioredoxin in the cytosol. Thioredoxin reductase (NADPH) (EC 1.6.4.5, 1.8.1.9), encoded by SGL_RS18325.
- Plastoquinone [thylakoid lumen] + Succinate [cytosol] → Fumarate [cytosol] + Plastoquinol [thylakoid lumen]. Succinate dehydrogenase (tilacoild), encoded by SGL_RS15205 and SGL_RS08045 and SGL_RS06730.
- ATP + Diphosphate ⇌ ADP + Inorganic triphosphate in the cytosol. Polyphosphate kinase, encoded by SGL_RS15845.
- 4 H+ [cytosol] + Nicotinamide adenine dinucleotide phosphate - reduced [cytosol] + Plastoquinone [thylakoid lumen] → Nicotinamide adenine dinucleotide phosphate [cytosol] + 3 H+ [thylakoid lumen] + Plastoquinol [thylakoid lumen]. NAD(P)H dehydrogenase (plastoquinone-8 & 3 protons) (tilacoide), encoded by SGL_RS16590 and SGL_RS12625 and SGL_RS03225 and SGL_RS16595 and SGL_RS06295 and SGL_RS15190 and SGL_RS17000 and SGL_RS02610 and SGL_RS10725 and SGL_RS16985 and SGL_RS16990 and SGL_RS08920 and SGL_RS16995 and SGL_RS10735 and SGL_RS10730 and SGL_RS11490 and SGL_RS09990 and SGL_RS09760 and SGL_RS09755 and SGL_RS09745.
- 3 ADP [cytosol] + 14 H+ [periplasm] + 3 Phosphate [cytosol] → 3 H2O [cytosol] + 3 ATP [cytosol] + 11 H+ [cytosol]. ATP synthase (four protons for one ATP) (periplasm), encoded by SGL_RS02705 and SGL_RS02670 and SGL_RS02690 and SGL_RS02700 and SGL_RS02695 and SGL_RS02685 and SGL_RS02680 and SGL_RS02675 and SGL_RS09705 and SGL_RS09710.
- 3 ADP [cytosol] + 14 H+ [thylakoid lumen] + 3 Phosphate [cytosol] → 3 H2O [cytosol] + 3 ATP [cytosol] + 11 H+ [cytosol]. ATP synthetase(u), encoded by SGL_RS02705 and SGL_RS02670 and SGL_RS02690 and SGL_RS02700 and SGL_RS02695 and SGL_RS02685 and SGL_RS02680 and SGL_RS02675 and SGL_RS09705 and SGL_RS09710.
- 4 H+ [cytosol] + Nicotinamide adenine dinucleotide - reduced [cytosol] + Plastoquinone [thylakoid lumen] → Nicotinamide adenine dinucleotide [cytosol] + 3 H+ [thylakoid lumen] + Plastoquinol [thylakoid lumen]. NAD(P)H dehydrogenase (plastoquinone-8 & 3 protons) (tilacoide), encoded by SGL_RS16590 and SGL_RS12625 and SGL_RS03225 and SGL_RS16595 and SGL_RS06295 and SGL_RS15190 and SGL_RS17000 and SGL_RS02610 and SGL_RS10725 and SGL_RS16985 and SGL_RS16990 and SGL_RS08920 and SGL_RS16995 and SGL_RS10735 and SGL_RS10730 and SGL_RS11490 and SGL_RS09990 and SGL_RS09760 and SGL_RS09755 and SGL_RS09745.
- Ubiquinone-8 + Succinate → Fumarate + Ubiquinol-8 in the cytosol. Succinate dehydrogenase (irreversible), encoded by SGL_RS06730 and SGL_RS15205 and SGL_RS08045.
- Plastoquinol + 0.5 O2 → Plastoquinone + H2O in the periplasm. Cytochrome oxidase bd (plastocianine-8  2 protons) (periplasm), encoded by SGL_RS05010 and SGL_RS05015.
- 4 H+ [cytosol] + Nicotinamide adenine dinucleotide - reduced [cytosol] + Plastoquinone [periplasm] → Nicotinamide adenine dinucleotide [cytosol] + 3 H+ [periplasm] + Plastoquinol [periplasm]. NAD(P)H dehydrogenase (plastoquinone-8 & 3 protons) (periplasm), encoded by SGL_RS16590 and SGL_RS12625 and SGL_RS03225 and SGL_RS16595 and SGL_RS06295 and SGL_RS15190 and SGL_RS17000 and SGL_RS02610 and SGL_RS10725 and SGL_RS16985 and SGL_RS16990 and SGL_RS08920 and SGL_RS16995 and SGL_RS10735 and SGL_RS10730 and SGL_RS11490 and SGL_RS09990 and SGL_RS09760 and SGL_RS09755 and SGL_RS09745.
- 2 H+ [cytosol] + Plastoquinol [periplasm] + 2 Ferricytochrome c6 [periplasm] → 4 H+ [periplasm] + Plastoquinone [periplasm] + 2 Ferrocytochrome c6 [periplasm]. Cytochrome b6/f complex periplasm, encoded by SGL_RS05875 and SGL_RS07315 and SGL_RS13200 and SGL_RS10620 and SGL_RS07320 and SGL_RS18155 and SGL_RS13205 and SGL_RS13610 and SGL_RS10475 and SGL_RS16365 and SGL_RS05245 and SGL_RS05250 and SGL_RS05240 and SGL_RS05235 and SGL_RS05230 and SGL_RS07605 and SGL_RS17600 and SGL_RS04660 and SGL_RS08580 and SGL_RS08585 and SGL_RS08590 and SGL_RS03465 and SGL_RS12650 and SGL_RS17175.
- 4 H+ [cytosol] + 2 Ferrocytochrome c6 [periplasm] + 0.5 O2 [periplasm] → 2 H+ [periplasm] + 2 Ferricytochrome c6 [periplasm] + H2O [periplasm]. Cytochrome c oxidase, synechocystis (2 protons), encoded by (SGL_RS09865 or SGL_RS05540) and (SGL_RS09075 or SGL_RS05545) and (SGL_RS09080 or SGL_RS05550).
- 4 H+ [cytosol] + Nicotinamide adenine dinucleotide phosphate - reduced [cytosol] + Plastoquinone [periplasm] → Nicotinamide adenine dinucleotide phosphate [cytosol] + 3 H+ [periplasm] + Plastoquinol [periplasm]. NAD(P)H dehydrogenase (plastoquinone-8 & 3 protons) (periplasm), encoded by SGL_RS16590 and SGL_RS12625 and SGL_RS03225 and SGL_RS16595 and SGL_RS06295 and SGL_RS15190 and SGL_RS17000 and SGL_RS02610 and SGL_RS10725 and SGL_RS16985 and SGL_RS16990 and SGL_RS08920 and SGL_RS16995 and SGL_RS10735 and SGL_RS10730 and SGL_RS11490 and SGL_RS09990 and SGL_RS09760 and SGL_RS09755 and SGL_RS09745.
- 2 H+ [cytosol] + 2 Plastocyanin(Cu2+) [periplasm] + Plastoquinol [periplasm] → 4 H+ [periplasm] + 2 Plastocyanin(Cu+) [periplasm] + Plastoquinone [periplasm]. Cytochrome b6/f complex periplasm, encoded by SGL_RS05875 and SGL_RS07315 and SGL_RS13200 and SGL_RS10620 and SGL_RS07320 and SGL_RS18155 and SGL_RS13205 and SGL_RS13610 and SGL_RS10475 and SGL_RS16365 and SGL_RS05245 and SGL_RS05250 and SGL_RS05240 and SGL_RS05235 and SGL_RS05230 and SGL_RS07605 and SGL_RS17600 and SGL_RS04660 and SGL_RS08580 and SGL_RS08585 and SGL_RS08590 and SGL_RS03465 and SGL_RS12650 and SGL_RS17175.
- 4 H+ [cytosol] + 2 Plastocyanin(Cu+) [periplasm] + 0.5 O2 [periplasm] → 2 H+ [periplasm] + 2 Plastocyanin(Cu2+) [periplasm] + H2O [periplasm]. Cytochrome c oxidase, synechocystis (2 protons periplasm), encoded by (SGL_RS09865 or SGL_RS05540) and (SGL_RS09075 or SGL_RS05545) and (SGL_RS09080 or SGL_RS05550).

Genes: SGL_RS05010, SGL_RS05015, SGL_RS06815, SGL_RS06840, SGL_RS08135, SGL_RS08115, SGL_RS17540, SGL_RS02610, SGL_RS18325, SGL_RS15205, SGL_RS08045, SGL_RS06730, SGL_RS15845, SGL_RS16590, SGL_RS12625, SGL_RS03225, SGL_RS16595, SGL_RS06295, SGL_RS15190, SGL_RS17000, SGL_RS10725, SGL_RS16985, SGL_RS16990, SGL_RS08920, SGL_RS16995, SGL_RS10735, SGL_RS10730, SGL_RS11490, SGL_RS09990, SGL_RS09760, SGL_RS09755, SGL_RS09745, SGL_RS09865, SGL_RS05540, SGL_RS09075, SGL_RS05545, SGL_RS09080, SGL_RS05550, SGL_RS02705, SGL_RS02670, SGL_RS02690, SGL_RS02700, SGL_RS02695, SGL_RS02685, SGL_RS02680, SGL_RS02675, SGL_RS09705, SGL_RS09710, SGL_RS05875, SGL_RS07315, SGL_RS13200, SGL_RS10620, SGL_RS07320, SGL_RS18155, SGL_RS13205, SGL_RS13610, SGL_RS10475, SGL_RS16365, SGL_RS05245, SGL_RS05250, SGL_RS05240, SGL_RS05235, SGL_RS05230, SGL_RS07605, SGL_RS17600, SGL_RS04660, SGL_RS08580, SGL_RS08585, SGL_RS08590, SGL_RS03465, SGL_RS12650, SGL_RS17175

Subsystem: Oxidative Phosphorylation